A KEGG organism pathway
Organism: Oceanimonas pelagia (Prokaryotes > Bacteria > other Gammaproteobacteria > Oceanimonas) (part 2 of 2)
Projected from a reference pathway through KEGG orthologs, so not all of it need apply to this organism.

Reaction sequence 10:
4. (S)-Dihydroorotate => Orotate. (S)-Dihydroorotate + Quinone <=> Orotate + Hydroquinone (R01868, EC 1.3.5.2). Catalysed by dihydroorotate dehydrogenase: pyrD (PU634_07120).
5. Orotate + 5-Phospho-alpha-D-ribose 1-diphosphate => Orotidine 5'-phosphate. Orotidine 5'-phosphate + Diphosphate <=> Orotate + 5-Phospho-alpha-D-ribose 1-diphosphate (R01870, EC 2.4.2.10). Catalysed by orotate phosphoribosyltransferase: pyrE (PU634_16770).
6. Orotidine 5'-phosphate => UMP. Orotidine 5'-phosphate <=> UMP + CO2 (R00965, EC 4.1.1.23). Catalysed by orotidine-5'-phosphate decarboxylase: pyrF (PU634_08915).

Reaction sequence 11:
1. UMP <=> UDP. ATP + UMP <=> ADP + UDP (R00158, EC 2.7.4.22). Catalysed by uridylate kinase: pyrH (PU634_10180).
2. UDP <=> UTP. ATP + UDP <=> ADP + UTP (R00156, EC 2.7.4.6). Catalysed by nucleoside-diphosphate kinase: ndk (PU634_10960).
3. UTP => CTP. ATP + UTP + Ammonia <=> ADP + Orthophosphate + CTP (R00571, EC 6.3.4.2). Catalysed by CTP synthase: pyrG (PU634_01780). Alternatively: ATP + UTP + L-Glutamine + H2O <=> ADP + Orthophosphate + CTP + L-Glutamate (R00573, EC 6.3.4.2). Catalysed by CTP synthase: pyrG.
4. CTP <=> CDP. ATP + CDP <=> ADP + CTP (R00570, EC 2.7.4.6). Catalysed by nucleoside-diphosphate kinase: ndk.

Reaction sequence 12:
1. L-Aspartate => Iminoaspartate. L-Aspartate + Oxygen <=> Iminoaspartate + Hydrogen peroxide (R00481, EC 1.4.3.16). Catalysed by L-aspartate oxidase: nadB (PU634_13345).
2. Iminoaspartate => Quinolinate. Quinolinate + 2 H2O + Orthophosphate <=> Iminoaspartate + Glycerone phosphate (R04292, EC 2.5.1.72). Catalysed by quinolinate synthase: nadA (PU634_09560).
3. Quinolinate => Nicotinate D-ribonucleotide. Nicotinate D-ribonucleotide + Diphosphate + CO2 <=> Quinolinate + 5-Phospho-alpha-D-ribose 1-diphosphate (R03348, EC 2.4.2.19). Catalysed by nicotinate-nucleotide pyrophosphorylase (carboxylating): nadC (PU634_01555).
4. Nicotinate D-ribonucleotide => Deamino-NAD+. ATP + Nicotinate D-ribonucleotide <=> Diphosphate + Deamino-NAD+ (R03005, EC 2.7.7.18). Catalysed by nicotinate-nucleotide adenylyltransferase: nadD (PU634_11415).
5. Deamino-NAD+ => NAD+. ATP + Deamino-NAD+ + L-Glutamine + H2O <=> AMP + Diphosphate + NAD+ + L-Glutamate (R00257, EC 6.3.5.1). Catalysed by NAD+ synthase (glutamine-hydrolysing): PU634_13120.

Reaction sequence 13:
1. L-Valine <=> 3-Methyl-2-oxobutanoic acid. L-Valine + 2-Oxoglutarate <=> 3-Methyl-2-oxobutanoic acid + L-Glutamate (R01214, EC 2.6.1.42). Catalysed by branched-chain amino acid aminotransferase: PU634_16020.
2. 3-Methyl-2-oxobutanoic acid => 2-Dehydropantoate. 5,10-Methylenetetrahydrofolate + 3-Methyl-2-oxobutanoic acid + H2O <=> Tetrahydrofolate + 2-Dehydropantoate (R01226, EC 2.1.2.11). Catalysed by 3-methyl-2-oxobutanoate hydroxymethyltransferase: panB (PU634_14225).
3. 2-Dehydropantoate => (R)-Pantoate. (R)-Pantoate + NADP+ <=> 2-Dehydropantoate + NADPH + H+ (R02472, EC 1.1.1.169). Catalysed by 2-dehydropantoate 2-reductase: PU634_11645.
4. New starting compound: L-Aspartate => beta-Alanine. L-Aspartate <=> beta-Alanine + CO2 (R00489, EC 4.1.1.11). Catalysed by aspartate 1-decarboxylase: panD (PU634_14235).
5. (R)-Pantoate + beta-Alanine => Pantothenate. ATP + (R)-Pantoate + beta-Alanine <=> AMP + Diphosphate + Pantothenate (R02473, EC 6.3.2.1). Catalysed by pantoate--beta-alanine ligase: panC (PU634_14230).

Reaction sequence 14:
1. Pantothenate => D-4'-Phosphopantothenate. ATP + Pantothenate <=> ADP + D-4'-Phosphopantothenate (R03018, EC 2.7.1.33). Catalysed by type I pantothenate kinase: coaA (PU634_14370).
2. D-4'-Phosphopantothenate => (R)-4'-Phosphopantothenoyl-L-cysteine. CTP + D-4'-Phosphopantothenate + L-Cysteine <=> CMP + Diphosphate + (R)-4'-Phosphopantothenoyl-L-cysteine (R04231, EC 6.3.2.5). Catalysed by phosphopantothenoylcysteine decarboxylase / phosphopantothenate---cysteine ligase: coaBC (PU634_14900).
3. (R)-4'-Phosphopantothenoyl-L-cysteine => Pantetheine 4'-phosphate. (R)-4'-Phosphopantothenoyl-L-cysteine <=> Pantetheine 4'-phosphate + CO2 (R03269, EC 4.1.1.36). Catalysed by phosphopantothenoylcysteine decarboxylase / phosphopantothenate---cysteine ligase: coaBC.
4. Pantetheine 4'-phosphate => Dephospho-CoA. ATP + Pantetheine 4'-phosphate <=> Diphosphate + Dephospho-CoA (R03035, EC 2.7.7.3). Catalysed by pantetheine-phosphate adenylyltransferase: coaD (PU634_14875).
5. Dephospho-CoA => CoA. ATP + Dephospho-CoA <=> ADP + CoA (R00130, EC 2.7.1.24). Catalysed by dephospho-CoA kinase: coaE (PU634_01530).

Reaction sequence 15:
1. Pimeloyl-[acyl-carrier protein] => 8-Amino-7-oxononanoate. Pimeloyl-[acyl-carrier protein] + L-Alanine <=> 8-Amino-7-oxononanoate + Acyl-carrier protein + CO2 (R10124, EC 2.3.1.47). Catalysed by 8-amino-7-oxononanoate synthase: bioF (PU634_08660).
2. New starting compound: Pimeloyl-CoA => 8-Amino-7-oxononanoate. Pimeloyl-CoA + L-Alanine <=> 8-Amino-7-oxononanoate + CoA + CO2 (R03210, EC 2.3.1.47). Catalysed by 8-amino-7-oxononanoate synthase: bioF.
3. 8-Amino-7-oxononanoate => 7,8-Diaminononanoate. S-Adenosyl-L-methionine + 8-Amino-7-oxononanoate <=> S-Adenosyl-4-methylthio-2-oxobutanoate + 7,8-Diaminononanoate (R03231, EC 2.6.1.62). Catalysed by adenosylmethionine---8-amino-7-oxononanoate aminotransferase: bioA (PU634_08670).
4. 7,8-Diaminononanoate => Dethiobiotin. ATP + 7,8-Diaminononanoate + CO2 <=> ADP + Orthophosphate + Dethiobiotin (R03182, EC 6.3.3.3). Catalysed by dethiobiotin synthetase: bioD (PU634_08650).
5. Dethiobiotin => Biotin. Dethiobiotin + Sulfur donor + 2 S-Adenosyl-L-methionine + 2 e- + 2 H+ <=> Biotin + 2 L-Methionine + 2 5'-Deoxyadenosine (R01078, EC 2.8.1.6). Catalysed by biotin synthase: bioB (PU634_08665).

Reaction sequence 16:
1. GTP => (8S)-3',8-Cyclo-7,8-dihydroguanosine 5'-triphosphate. GTP + S-Adenosyl-L-methionine + Reduced acceptor <=> (8S)-3',8-Cyclo-7,8-dihydroguanosine 5'-triphosphate + 5'-Deoxyadenosine + L-Methionine + Acceptor (R09394, EC 4.1.99.22). Catalysed by GTP 3',8-cyclase: moaA (PU634_06430).
2. (8S)-3',8-Cyclo-7,8-dihydroguanosine 5'-triphosphate => Precursor Z. (8S)-3',8-Cyclo-7,8-dihydroguanosine 5'-triphosphate + H2O <=> Precursor Z + Diphosphate (R11372, EC 4.6.1.17). Catalysed by cyclic pyranopterin monophosphate synthase: moaC (PU634_06465).
3. Precursor Z => Molybdopterin. Precursor Z + 2 Thiocarboxy-[sulfur-carrier protein] <=> Molybdopterin + 2 Sulfur-carrier protein (R09395, EC 2.8.1.12). Catalysed by molybdopterin synthase catalytic subunit: moaE (PU634_06475).
4. Molybdopterin => Adenylated molybdopterin. ATP + Molybdopterin <=> Diphosphate + Adenylated molybdopterin (R09726, EC 2.7.7.75). Catalysed by molybdopterin adenylyltransferase: moaB (PU634_06460).
5. Adenylated molybdopterin => Molybdoenzyme molybdenum cofactor. Adenylated molybdopterin + Molybdate <=> Molybdoenzyme molybdenum cofactor + AMP + H2O (R09735, EC 2.10.1.1). Catalysed by molybdopterin molybdotransferase: PU634_06480.

Reaction sequence 17:
1. IMP => N6-(1,2-Dicarboxyethyl)-AMP. GTP + IMP + L-Aspartate <=> GDP + Orthophosphate + N6-(1,2-Dicarboxyethyl)-AMP (R01135, EC 6.3.4.4). Catalysed by adenylosuccinate synthase: PU634_12455.
2. N6-(1,2-Dicarboxyethyl)-AMP => AMP. N6-(1,2-Dicarboxyethyl)-AMP <=> Fumarate + AMP (R01083, EC 4.3.2.2). Catalysed by adenylosuccinate lyase: purB (PU634_10220).
3. AMP => ADP. ATP + AMP <=> 2 ADP (R00127, EC 2.7.4.3). Catalysed by adenylate kinase: adk (PU634_08680).
4. ADP => ATP. ATP + NDP <=> ADP + Nucleoside triphosphate (R00331, EC 2.7.4.6). Catalysed by nucleoside-diphosphate kinase: ndk.

Reaction sequence 18:
1. Octanoyl-[acp] => [Lipoyl-carrier protein E2]-N6-octanoyl-L-lysine. Octanoyl-[acp] + Lipoyl-carrier protein E2 <=> [Lipoyl-carrier protein E2]-N6-octanoyl-L-lysine + Acyl-carrier protein (R12427, EC 2.3.1.181). Catalysed by lipoyl(octanoyl) transferase: lipB (PU634_11460).
2. [Lipoyl-carrier protein E2]-N6-octanoyl-L-lysine => Enzyme N6-(dihydrolipoyl)lysine. [Lipoyl-carrier protein E2]-N6-octanoyl-L-lysine + [Fe-S] cluster scaffold protein carrying a [4Fe-4S]2+ cluster + 2 S-Adenosyl-L-methionine + 2 Reduced [2Fe-2S] ferredoxin + 8 H+ <=> Enzyme N6-(dihydrolipoyl)lysine + [Fe-S] cluster scaffold protein + 2 Hydrogen sulfide + 4 Fe2+ + 2 L-Methionine + 2 5'-Deoxyadenosine + 2 Oxidized [2Fe-2S] ferredoxin (R12423, EC 2.8.1.8). Catalysed by lipoyl synthase: lipA (PU634_11465).
3. From the substrate of step 1: Octanoyl-[acp] => [Glycine cleavage system H]-N6-octanoyl-L-lysine. Octanoyl-[acp] + Glycine cleavage system H <=> [Glycine cleavage system H]-N6-octanoyl-L-lysine + Acyl-carrier protein (R12428, EC 2.3.1.181). Catalysed by lipoyl(octanoyl) transferase: lipB.
4. [Glycine cleavage system H]-N6-octanoyl-L-lysine => Dihydrolipoylprotein. [Glycine cleavage system H]-N6-octanoyl-L-lysine + [Fe-S] cluster scaffold protein carrying a [4Fe-4S]2+ cluster + 2 S-Adenosyl-L-methionine + 2 Reduced [2Fe-2S] ferredoxin + 8 H+ <=> Dihydrolipoylprotein + [Fe-S] cluster scaffold protein + 2 Hydrogen sulfide + 4 Fe2+ + 2 L-Methionine + 2 5'-Deoxyadenosine + 2 Oxidized [2Fe-2S] ferredoxin (R12424, EC 2.8.1.8). Catalysed by lipoyl synthase: lipA.

Reaction sequence 19:
1. L-Glutamate => gamma-L-Glutamyl-L-cysteine. ATP + L-Glutamate + L-Cysteine <=> ADP + Orthophosphate + gamma-L-Glutamyl-L-cysteine (R00894, EC 6.3.2.2). Catalysed by glutamate---cysteine ligase: gshA (PU634_13055).
2. gamma-L-Glutamyl-L-cysteine => Glutathione. ATP + gamma-L-Glutamyl-L-cysteine + Glycine <=> ADP + Orthophosphate + Glutathione (R00497, EC 6.3.2.3). Catalysed by glutathione synthase: gshB (PU634_05385).

Reaction sequence 20 (genes listed for only part of it):
1. Malonyl-[acyl-carrier protein] => Malonyl-[acp] methyl ester. S-Adenosyl-L-methionine + Malonyl-[acyl-carrier protein] <=> S-Adenosyl-L-homocysteine + Malonyl-[acp] methyl ester (R09543, EC 2.1.1.197). Catalysed by malonyl-CoA O-methyltransferase: PU634_08655.
2. Malonyl-[acp] methyl ester => 3-Ketoglutaryl-[acp] methyl ester. Malonyl-[acp] methyl ester + Malonyl-[acyl-carrier protein] <=> 3-Ketoglutaryl-[acp] methyl ester + CO2 + Acyl-carrier protein (R10115, EC 2.3.1.179, 2.3.1.41). Catalysed by 3-oxoacyl-[acyl-carrier-protein] synthase I: fabB (PU634_09035); 3-oxoacyl-[acyl-carrier-protein] synthase II: fabF (PU634_07645).
3. 3-Ketoglutaryl-[acp] methyl ester => 3-Hydroxyglutaryl-[acp] methyl ester. 3-Ketoglutaryl-[acp] methyl ester + NADPH + H+ <=> 3-Hydroxyglutaryl-[acp] methyl ester + NADP+ (R10116, EC 1.1.1.100). Catalysed by 3-oxoacyl-[acyl-carrier protein] reductase: PU634_00365, PU634_01755, fabG (PU634_07655), fabG (PU634_09780), fabG (PU634_12895).
4. 3-Hydroxyglutaryl-[acp] methyl ester => Enoylglutaryl-[acp] methyl ester. 3-Hydroxyglutaryl-[acp] methyl ester <=> Enoylglutaryl-[acp] methyl ester + H2O (R10117, EC 4.2.1.59). Catalysed by 3-hydroxyacyl-[acyl-carrier-protein] dehydratase: fabZ (PU634_10135).
5. Enoylglutaryl-[acp] methyl ester => Glutaryl-[acp] methyl ester. Reaction R10118. No gene is listed for this step.
6. Glutaryl-[acp] methyl ester => 3-Ketopimeloyl-[acp] methyl ester. Glutaryl-[acp] methyl ester + Malonyl-[acyl-carrier protein] <=> 3-Ketopimeloyl-[acp] methyl ester + CO2 + Acyl-carrier protein (R10119, EC 2.3.1.179, 2.3.1.41). Catalysed by 3-oxoacyl-[acyl-carrier-protein] synthase I: fabB; 3-oxoacyl-[acyl-carrier-protein] synthase II: fabF.
7. 3-Ketopimeloyl-[acp] methyl ester => 3-Hydroxypimeloyl-[acp] methyl ester. 3-Ketopimeloyl-[acp] methyl ester + NADPH + H+ <=> 3-Hydroxypimeloyl-[acp] methyl ester + NADP+ (R10120, EC 1.1.1.100). Catalysed by 3-oxoacyl-[acyl-carrier protein] reductase: PU634_00365, PU634_01755, fabG.
8. 3-Hydroxypimeloyl-[acp] methyl ester => Enoylpimeloyl-[acp] methyl ester. 3-Hydroxypimeloyl-[acp] methyl ester <=> Enoylpimeloyl-[acp] methyl ester + H2O (R10121, EC 4.2.1.59). Catalysed by 3-hydroxyacyl-[acyl-carrier-protein] dehydratase: fabZ.
9. Enoylpimeloyl-[acp] methyl ester => Pimeloyl-[acyl-carrier protein] methyl ester. Reaction R10122. No gene is listed for this step.
10. Pimeloyl-[acyl-carrier protein] methyl ester => Pimeloyl-[acyl-carrier protein]. Pimeloyl-[acyl-carrier protein] methyl ester + H2O <=> Pimeloyl-[acyl-carrier protein] + Methanol (R09725, EC 3.1.1.85). Catalysed by pimeloyl-[acyl-carrier protein] methyl ester esterase: bioH (PU634_14980).

Reaction sequence 21 (genes listed for only part of it):
1. Tetrahydrofolate => 5,10-Methylenetetrahydrofolate. 5,10-Methylenetetrahydrofolate + Glycine + H2O <=> Tetrahydrofolate + L-Serine (R00945, EC 2.1.2.1). Catalysed by glycine hydroxymethyltransferase: PU634_04760, PU634_11800.
2. 5,10-Methylenetetrahydrofolate <=> 5,10-Methenyltetrahydrofolate. 5,10-Methylenetetrahydrofolate + NADP+ <=> 5,10-Methenyltetrahydrofolate + NADPH (R01220, EC 1.5.1.5). Catalysed by methylenetetrahydrofolate dehydrogenase (NADP+) / methenyltetrahydrofolate cyclohydrolase: folD (PU634_04230).
3. 5,10-Methenyltetrahydrofolate <=> 10-Formyltetrahydrofolate. 5,10-Methenyltetrahydrofolate + H2O <=> 10-Formyltetrahydrofolate + H+ (R01655, EC 3.5.4.9). Catalysed by methylenetetrahydrofolate dehydrogenase (NADP+) / methenyltetrahydrofolate cyclohydrolase: folD.
4. 10-Formyltetrahydrofolate => Tetrahydrofolate. Reaction R00943. No gene is listed for this step.

Further reactions:
  (1R,6R)-6-Hydroxy-2-succinylcyclohexa-2,4-diene-1-carboxylate => 2-Succinylbenzoate. 2-Succinylbenzoate + H2O <=> (1R,6R)-6-Hydroxy-2-succinylcyclohexa-2,4-diene-1-carboxylate (R04031, EC 4.2.1.113). Catalysed by o-succinylbenzoate synthase: PU634_15360.
  1,4-Dihydroxy-2-naphthoyl-CoA => 1,4-Dihydroxy-2-naphthoate. 1,4-Dihydroxy-2-naphthoyl-CoA + H2O <=> 1,4-Dihydroxy-2-naphthoate + CoA (R07262, EC 3.1.2.28). Catalysed by 1,4-dihydroxy-2-naphthoyl-CoA hydrolase: PU634_10810.
  Hydrogenobyrinate a,c diamide => Cob(II)yrinate a,c diamide. Hydrogenobyrinate a,c diamide + Cobalt ion + ATP + H2O <=> Cob(II)yrinate a,c diamide + Orthophosphate + ADP + H+ (R05227, EC 6.6.1.2). Catalysed by cobaltochelatase CobS: PU634_01060; cobaltochelatase CobT: PU634_01055.
  1,4-Dihydroxy-2-naphthoate + all-trans-Polyprenyl diphosphate => Demethylmenaquinol. all-trans-Polyprenyl diphosphate + 1,4-Dihydroxy-2-naphthoate <=> Demethylmenaquinol + Diphosphate + CO2 (R10757, EC 2.5.1.74). Catalysed by 1,4-dihydroxy-2-naphthoate polyprenyltransferase: menA (PU634_15355).
  Demethylmenaquinol => Menaquinol. Demethylmenaquinol + S-Adenosyl-L-methionine <=> Menaquinol + S-Adenosyl-L-homocysteine (R09736, EC 2.1.1.163). Catalysed by demethylmenaquinone methyltransferase / 2-methoxy-6-polyprenyl-1,4-benzoquinol methylase: ubiE.
  Coproporphyrin III => Fe-coproporphyrin III. Fe-coproporphyrin III + 2 H+ <=> Coproporphyrin III + Fe2+ (R11329, EC 4.99.1.9). Catalysed by protoporphyrin/coproporphyrin ferrochelatase: hemH.
  D-Glucose 1-phosphate => UDP-glucose. UTP + D-Glucose 1-phosphate <=> Diphosphate + UDP-glucose (R00289, EC 2.7.7.9). Catalysed by UTP--glucose-1-phosphate uridylyltransferase: galU (PU634_09820).
  3-Aminopropanal => beta-Alanine. 3-Aminopropanal + NAD+ + H2O <=> beta-Alanine + NADH + H+ (R00904, EC 1.2.1.3). Catalysed by aldehyde dehydrogenase (NAD+): PU634_04600, PU634_12310.
  8-Amino-7-(carboxyamino)nonanoate => Dethiobiotin. 8-Amino-7-(carboxyamino)nonanoate + ATP <=> Dethiobiotin + ADP + Orthophosphate (R12934, EC 6.3.3.3). Catalysed by dethiobiotin synthetase: bioD.
  Chorismate => 4-Amino-4-deoxychorismate. Chorismate + L-Glutamine <=> 4-Amino-4-deoxychorismate + L-Glutamate (R01716, EC 2.6.1.85). Catalysed by para-aminobenzoate synthetase component II: PU634_02405; para-aminobenzoate synthetase component I: pabB (PU634_07930).
  4-Amino-4-deoxychorismate => 4-Aminobenzoate. 4-Amino-4-deoxychorismate <=> 4-Aminobenzoate + Pyruvate (R05553, EC 4.1.3.38). Catalysed by 4-amino-4-deoxychorismate lyase: pabC (PU634_07640).
  Phylloquinone => Phylloquinol. Phylloquinone + NADH + H+ <=> Phylloquinol + NAD+ (R03816, EC 1.6.5.2). Catalysed by NAD(P)H dehydrogenase (quinone): PU634_07855; NAD(P)H dehydrogenase (quinone): wrbA (PU634_02290).
  Heme => Heme O. Heme + H2O + trans,trans-Farnesyl diphosphate <=> Heme O + Diphosphate (R07411, EC 2.5.1.141). Catalysed by heme o synthase: cyoE (PU634_14710), cyoE (PU634_16810).
  Heme O => Heme A. Heme O + H2O + 2 Acceptor <=> Heme A + 2 Reduced acceptor (R07412, EC 1.17.99.9). Catalysed by heme a synthase: PU634_14715.
  GTP => 7,8-Dihydroneopterin 3'-triphosphate. GTP + H2O <=> 7,8-Dihydroneopterin 3'-triphosphate + Formate (R00424, EC 3.5.4.16). Catalysed by GTP cyclohydrolase IA: folE.
  7,8-Dihydroneopterin 3'-triphosphate => 6-Pyruvoyltetrahydropterin. 7,8-Dihydroneopterin 3'-triphosphate <=> 6-Pyruvoyltetrahydropterin + Triphosphate (R04286, EC 4.2.3.12). Catalysed by 6-pyruvoyltetrahydropterin/6-carboxytetrahydropterin synthase: queD (PU634_09225).
  4-Methyl-5-(2-phosphooxyethyl)thiazole + 4-Amino-5-hydroxymethyl-2-methylpyrimidine diphosphate => Thiamin monophosphate. 4-Amino-5-hydroxymethyl-2-methylpyrimidine diphosphate + 4-Methyl-5-(2-phosphooxyethyl)thiazole <=> Diphosphate + Thiamin monophosphate (R03223, EC 2.5.1.3). Catalysed by thiamine-phosphate pyrophosphorylase: thiE; hydroxymethylpyrimidine kinase / phosphomethylpyrimidine kinase / thiamine-phosphate diphosphorylase: thiE.
  Menaquinone => Menaquinol. Menaquinone + H+ + NADH <=> Menaquinol + NAD+ (R02964, EC 1.6.5.2). Catalysed by NAD(P)H dehydrogenase (quinone): PU634_07855; NAD(P)H dehydrogenase (quinone): wrbA.
  NAD+ => NADP+. ATP + NAD+ <=> ADP + NADP+ (R00104, EC 2.7.1.23). Catalysed by NAD+ kinase: nadK (PU634_10090).
  Dihydrofolate <=> Folate. Dihydrofolate + NAD+ <=> Folate + NADH + H+ (R02235, EC 1.5.1.3). Catalysed by dihydrofolate reductase: folA.
  Folate => Tetrahydrofolate. Tetrahydrofolate + 2 NAD+ <=> Folate + 2 NADH + 2 H+ (R00937, EC 1.5.1.3). Catalysed by dihydrofolate reductase: folA.
  Tetrahydrofolate <=> THF-L-glutamate. ATP + Tetrahydrofolate + L-Glutamate <=> ADP + Orthophosphate + THF-L-glutamate (R00942, EC 6.3.2.17). Catalysed by dihydrofolate synthase / folylpolyglutamate synthase: folC.
  Folate => Tetrahydrofolate. Tetrahydrofolate + 2 NADP+ <=> Folate + 2 NADPH + 2 H+ (R00940, EC 1.5.1.3). Catalysed by dihydrofolate reductase: folA.
  Dihydrofolate <=> Folate. Dihydrofolate + NADP+ <=> Folate + NADPH + H+ (R02236, EC 1.5.1.3). Catalysed by dihydrofolate reductase: folA.
  Thiamine => 5-(2-Hydroxyethyl)-4-methylthiazole + 4-Amino-5-hydroxymethyl-2-methylpyrimidine. Thiamine + H2O <=> 4-Amino-5-hydroxymethyl-2-methylpyrimidine + 5-(2-Hydroxyethyl)-4-methylthiazole + H+ (R02133, EC 3.5.99.2). Catalysed by thiaminase (transcriptional activator TenA): tenA (PU634_01775).
  4-Amino-5-hydroxymethyl-2-methylpyrimidine => 4-Amino-2-methyl-5-(phosphooxymethyl)pyrimidine. ATP + 4-Amino-5-hydroxymethyl-2-methylpyrimidine <=> ADP + 4-Amino-2-methyl-5-(phosphooxymethyl)pyrimidine (R03471, EC 2.7.1.49). Catalysed by hydroxymethylpyrimidine/phosphomethylpyrimidine kinase: thiD; hydroxymethylpyrimidine kinase / phosphomethylpyrimidine kinase / thiamine-phosphate diphosphorylase: thiE.
  5-(2-Hydroxyethyl)-4-methylthiazole => 4-Methyl-5-(2-phosphooxyethyl)thiazole. ATP + 5-(2-Hydroxyethyl)-4-methylthiazole <=> ADP + 4-Methyl-5-(2-phosphooxyethyl)thiazole (R04448, EC 2.7.1.50). Catalysed by hydroxyethylthiazole kinase: thiM (PU634_15305).
  Enzyme N6-(dihydrolipoyl)lysine <=> Enzyme N6-(lipoyl)lysine. Enzyme N6-(dihydrolipoyl)lysine + NAD+ <=> Enzyme N6-(lipoyl)lysine + NADH + H+ (R07618, EC 1.8.1.4). Catalysed by dihydrolipoyl dehydrogenase: lpdA (PU634_01585).
  L-Methionine => S-Adenosyl-L-methionine. Orthophosphate + Diphosphate + S-Adenosyl-L-methionine <=> ATP + L-Methionine + H2O (R00177, EC 2.5.1.6). Catalysed by S-adenosylmethionine synthetase: metK (PU634_05410).
  Nicotinamide => Nicotinate. Nicotinamide + H2O <=> Nicotinate + Ammonia (R01268, EC 3.5.1.19). Catalysed by nicotinamidase/pyrazinamidase: PU634_02280.
  Nicotinate => Nicotinate D-ribonucleotide. Nicotinate D-ribonucleotide + Diphosphate + ADP + Orthophosphate <=> Nicotinate + 5-Phospho-alpha-D-ribose 1-diphosphate + ATP + H2O + H+ (R01724, EC 6.3.4.21). Catalysed by nicotinate phosphoribosyltransferase: pncB (PU634_02275).
  Cob(I)alamin => Cobamide coenzyme. ATP + Cob(I)alamin <=> Triphosphate + Cobamide coenzyme (R01492, EC 2.5.1.17). Catalysed by cob(I)alamin adenosyltransferase: PU634_14615; cob(I)alamin adenosyltransferase: cobO.
  Biopterin => Tetrahydrobiopterin. Tetrahydrobiopterin + 2 NADP+ <=> Biopterin + 2 NADPH + 2 H+ (R01812, EC 1.5.1.33). Catalysed by pteridine reductase: PU634_07335.
  3-(4-Hydroxyphenyl)pyruvate => Homogentisate. 3-(4-Hydroxyphenyl)pyruvate + Oxygen <=> Homogentisate + CO2 (R02521, EC 1.13.11.27). Catalysed by 4-hydroxyphenylpyruvate dioxygenase: hppD (PU634_02185).
  L-Cysteine => [Enzyme]-S-sulfanylcysteine. [Enzyme]-cysteine + L-Cysteine <=> [Enzyme]-S-sulfanylcysteine + L-Alanine (R07460, EC 2.8.1.7). Catalysed by cysteine desulfurase: PU634_11000.
  Reduced FMN => Dimethylbenzimidazole. Reduced FMN + Oxygen <=> Dimethylbenzimidazole + D-Erythrose 4-phosphate + H2O (R09083, EC 1.13.11.79). Catalysed by 5,6-dimethylbenzimidazole synthase: bluB (PU634_12510).
  Biopterin => 7,8-Dihydrobiopterin. 7,8-Dihydrobiopterin + NADP+ <=> Biopterin + NADPH + H+ (R12644, EC 1.5.1.33). Catalysed by pteridine reductase: PU634_07335.
  7,8-Dihydrobiopterin => Tetrahydrobiopterin. Tetrahydrobiopterin + NADP+ <=> 7,8-Dihydrobiopterin + NADPH + H+ (R11765, EC 1.5.1.3, 1.5.1.33). Catalysed by dihydrofolate reductase: folA; pteridine reductase: PU634_07335.
  THF-polyglutamate <=> THF-polyglutamate. ATP + THF-polyglutamate(n) + L-Glutamate <=> ADP + Orthophosphate + THF-polyglutamate(n+1) (R04241, EC 6.3.2.17). Catalysed by dihydrofolate synthase / folylpolyglutamate synthase: folC.

Other genes on the map:
  PU634_11015: SCP2 sterol-binding domain-containing protein [K24843]

This pathway is Biosynthesis of cofactors - Oceanimonas pelagia.
KEGG pathway ope01240

Modules complete in this genome:
  Riboflavin biosynthesis, plants and bacteria, GTP => riboflavin/FMN/FAD (M00125)
  Tetrahydrofolate biosynthesis, GTP => THF (M00126)
  Thiamine biosynthesis, prokaryotes, AIR (+ DXP/tyrosine) => TMP/TPP (M00127)
  Adenine ribonucleotide biosynthesis, IMP => ADP,ATP (M00049)
  De novo pyrimidine biosynthesis, glutamine (+ PRPP) => UMP (M00051)
  Pyrimidine ribonucleotide biosynthesis, UMP => UDP/UTP,CDP/CTP (M00052)
  NAD biosynthesis, aspartate => quinolinate => NAD (M00115)
  Ubiquinone biosynthesis, prokaryotes, chorismate (+ polyprenyl-PP) => ubiquinol (M00117)
  Glutathione biosynthesis, glutamate => glutathione (M00118)
  Pantothenate biosynthesis, valine/L-aspartate => pantothenate (M00119)
  Coenzyme A biosynthesis, pantothenate => CoA (M00120)
  Heme biosynthesis, plants and bacteria, glutamate => heme (M00121)
  Cobalamin biosynthesis, cobyrinate a,c-diamide => cobalamin (M00122)
  Biotin biosynthesis, pimeloyl-ACP/CoA => biotin (M00123)
  Pyridoxal phosphate biosynthesis, erythrose-4P => pyridoxal-P (M00124)
  Siroheme biosynthesis, glutamyl-tRNA => siroheme (M00846)
  Lipoic acid biosynthesis, plants and bacteria, octanoyl-ACP => dihydrolipoyl-E2/H (M00881)
  Molybdenum cofactor biosynthesis, GTP => molybdenum cofactor (M00880)
  Ubiquinone biosynthesis, O2-independent, prokaryotes, chorismate (+ polyprenyl-PP) => ubiquinol (M00989)
